One subsystem of AGORA2 Helicobacter pylori NQ352, a genome-scale metabolic model of Helicobacter pylori NQ352, version 2.01: 7 reactions and 6 genes.
Reactions are grouped by the subsystem they have in other AGORA2 strains.

1. ATP:2-deoxy-5-hydroxymethylcytidine-5-diphosphate phosphotransferase
   2-Deoxy-5-hydroxymethylcytidine-5-diphosphate + ATP <-> 2-Deoxy-5-hydroxymethylcytidine-5-triphosphate + ADP  (cytoplasm)
   Genes: ndk [WP_000813730.1]

2. Cytidine Deaminase, EC 3.5.4.5
   Cytidine + Water + proton -> Ammonium + Uridine  (cytoplasm)
   Genes: HPNQ352_RS03650

3. Deoxycytidine Deaminase, EC 3.5.4.5
   Deoxycytidine + Water + proton -> Deoxyuridine + Ammonium  (cytoplasm)
   Genes: HPNQ352_RS03650

4. DUTP Diphosphatase, EC 3.6.1.-, 3.6.1.23, 3.6.1.9
   dUTP + Water -> dUMP + proton + Diphosphate  (cytoplasm)
   Genes: WP_000694131.1 or HPNQ352_RS06535

5. 5-Nucleotidase (dUMP), EC 3.1.3.5, 3.1.3.89
   dUMP + Water -> Deoxyuridine + hydrogenphosphate  (cytoplasm)
   Genes: HPNQ352_RS05585

6. 5, 6-Dihydrouracil:NAD+ Oxidoreductase, EC 1.3.1.1
   5,6-dihydrouracil + Nicotinamide adenine dinucleotide -> proton + Nicotinamide adenine dinucleotide - reduced + uracil  (cytoplasm)
   Genes: WP_000643512.1

7. 5, 6-Dihydrothymine:NAD+ Oxidoreductase, EC 1.3.1.1
   proton + Nicotinamide adenine dinucleotide - reduced + Thymine -> 5,6-dihydrothymine + Nicotinamide adenine dinucleotide  (cytoplasm)
   Genes: WP_000643512.1

Subsystem: Pyrimidine catabolism